Biofilm formation - Vibrio cholerae - Vibrio cholerae O1 LMA3984-4
KEGG pathway vcl05111
Organism: Vibrio cholerae O1 LMA3984-4 (Prokaryotes > Bacteria > other Gammaproteobacteria > Vibrio)
Derived from the reference map by orthology, which does not show that the pathway is active here.
Only part of this genome's gene assignments is listed here.
Class: Cellular Processes > Cellular community - prokaryotes

Interactions and regulation (reference wiring, genes placed by orthology):
  VCLMA_A0841 [toxS] represses expression of VCLMA_A1603 [ompT].
  VCLMA_A0484 [luxS] is linked to VCLMA_B0519 [luxQ] via AI-2.
  VCLMA_B0321 [cqsA] is linked to VCLMA_B0320 [cqsS] via CAI-1.
  VCLMA_A0508 [hapR] represses expression of VCLMA_A2341 [aphA] and VCLMA_B0710 [vpsT].
  VCLMA_A0508 [hapR] induces expression of VCLMA_B0638 [hap].
  VCLMA_A2341 [aphA] induces expression of VCLMA_B0710 [vpsT].
  VCLMA_B0710 [vpsT] induces expression of VCLMA_A0785 [wecB] group (VCLMA_A0785 [wecB], VCLMA_A0786 [wecC], VCLMA_A0787 [vpsE], VCLMA_A0790 [vpsK], VCLMA_A0796 [wcaJ], VCLMA_A0797 [vpsM], VCLMA_A0798 [vpsN], VCLMA_A0799 [exoP], VCLMA_A0800 [vpsP]).
  VCLMA_A0823 [crr]/VCLMA_A1752 [ptsG] activates VCLMA_A0112 [cyaA].
  3',5'-Cyclic diGMP activates VCLMA_B0710 [vpsT].

Genes:
  VCLMA_A0785: UDP-N-acetylglucosamine 2-epimerase [K01791; EC 5.1.3.14]
  VCLMA_A0786: UDP-N-acetyl-D-mannosaminuronate dehydrogenase [K02472; EC 1.1.1.336]
  VCLMA_A0823: PTS system, glucose-specific IIA component [K02777; EC 2.7.1.-]
  VCLMA_A1752: PTS system, glucose-specific IIB component [K02779; EC 2.7.1.199]
  VCLMA_A0796: Capsular polysaccharide synthesis enzyme CpsA, sugar transferase [K03606; EC 2.7.8.31]
  VCLMA_A0112: Adenylate cyclase [K05851; EC 4.6.1.1]
  VCLMA_A0484: S-ribosylhomocysteine lyase [K07173; EC 4.4.1.21]
  VCLMA_A0126: Predicted signal transduction protein [K07181; EC 3.1.4.52]
  VCLMA_A2157: BarA sensory histidine kinase [K07678; EC 2.7.13.3]
  VCLMA_B0638: Vibriolysin, extracellular zinc protease [K08604; EC 3.4.24.25]
  VCLMA_B0519: Autoinducer 2 sensor kinase/phosphatase LuxQ [K10909; EC 2.7.13.3, 3.1.3.-]
  VCLMA_B0520: Autoinducer 2-binding periplasmic protein LuxP precursor [K10910]
  VCLMA_A0508: TetR/AcrR family transcriptional regulator, hemagglutinin/protease regulatory protein [K10913]
  VCLMA_B0321: 8-amino-7-oxononanoate synthase [K10915; EC 2.3.-.-]
  VCLMA_B0320: Sensor histidine kinase CqsS [K10916; EC 2.7.13.3, 3.1.3.-]
  VCLMA_A2341: Transcriptional regulator, PadR family [K10917]
  VCLMA_A0841: Transmembrane regulatory protein ToxS [K10922]
  VCLMA_A0367: MSHA pilin protein MshA [K10924]
  VCLMA_A1603: Outer membrane protein OmpT [K10940]
  VCLMA_A1869: Flagellar sensor histidine kinase FleS [K10942; EC 2.7.13.3]
  VCLMA_A1440: Response regulator VieA [K13246; EC 3.1.4.52]
  VCLMA_A0799: Capsular polysaccharide synthesis enzyme CpsD, exopolysaccharide synthesis [K16554; EC 2.7.10.3]
  VCLMA_B0710: Transcriptional regulator VpsT [K20918]
  VCLMA_A0797: Capsular polysaccharide synthesis enzyme CpsB [K20920]
  VCLMA_A0787: polysaccharide biosynthesis protein VpsE [K20946]
  VCLMA_A0800: Hypothetical protein VpsP [K20949]
  VCLMA_A1635: Hemolysin-like protein Vcp [K20951]
  VCLMA_A1384: GGDEF family protein [K20954; EC 2.7.7.65]
  VCLMA_A0958: GGDEF family protein [K20955; EC 2.7.7.65]
  VCLMA_B0064: Transcriptional regulator CdgA [K20956; EC 2.7.7.65]
  VCLMA_A0923: GGDEF domain protein [K20957; EC 2.7.7.65]
  VCLMA_A2006: GGDEF domain protein [K20958; EC 2.7.7.65]
  VCLMA_A1212: GGDEF family protein [K20959; EC 2.7.7.65]
  VCLMA_B0698: sensory box/GGDEF family protein [K20960; EC 2.7.7.65]
  VCLMA_A2158: GGDEF domain protein [K20961; EC 2.7.7.65]
  VCLMA_A1383: Diguanylate cyclase/phosphodiesterase domain 2 (EAL) [K20963; EC 3.1.4.52]
  VCLMA_A0120: Sensory box/GGDEF family protein [K20964; EC 3.1.4.52]
  VCLMA_A0574: C-di-GMP phosphodiesterase A-like protein [K20965; EC 3.1.4.52]
  VCLMA_A0622: C-di-GMP phosphodiesterase MbaA, repressor of biofilm formation [K20966; EC 3.1.4.52]
  VCLMA_A0798: Capsular polysaccharide synthesis enzyme CpsC, polysaccharide export [K20988]
  VCLMA_A0790: polysaccharide biosynthesis protein VpsK [K25886]
